SRR9220658.asm1 (Gibbons-Lab/2021_microbiome_course_data): genome-scale metabolic model of an organism or community that the file does not name
File SRR9220658.asm1.xml.gz in the GitHub repository Gibbons-Lab/2021_microbiome_course_data.
Description: This model was built with CarveMe version 1.5.1

The model has 3924 reactions, 2167 metabolites and 1581 genes. Metabolites by compartment: cytosol 1249, periplasm 469, extracellular space 449.
The model file names no subsystems; reactions are grouped by the subsystem or pathway that their identifiers have in BiGG, VMH, KEGG or MetaCyc, so a group may be only a fragment of its pathway.

Subsystems (reactions, genes):
- Exchange and demand reactions: 445, 0
- Transport, Inner Membrane: 401, 327
- Transport, Outer Membrane Porin: 283, 12
- Transport: 221, 250
- Alternate Carbon Metabolism: 207, 243
- Glycerophospholipid metabolism: 161, 29
- Cofactor and Prosthetic Group Biosynthesis: 160, 183
- Nucleotide Salvage Pathway: 150, 124
- Fatty Acid Metabolism: 141, 17
- Inorganic Ion Transport and Metabolism: 105, 116
- Transport, Outer Membrane: 87, 28
- PHAs Metabolism: 73, 3
- Transport, extracellular: 63, 74
- Oxidative Phosphorylation: 60, 118
- Arginine and proline metabolism: 58, 56
- Membrane Lipid Metabolism: 57, 22
- Reactions with no subsystem: 55, 49
- Cell Envelope Biosynthesis: 53, 40
- Nucleotide Metabolism: 47, 19
- Amino Acid Metabolism: 44, 20
- Murein Recycling: 38, 46
- Glycolysis / Gluconeogenesis: 32, 61
- Methionine Metabolism: 32, 26
- Purine and Pyrimidine Biosynthesis: 31, 36
- Nitrogen metabolism: 26, 34
- Tyrosine, Tryptophan, and Phenylalanine Metabolism: 25, 36
- Transport, ABC system: 23, 27
- Cofactor and Prosthetic Group Metabolism: 22, 28
- Valine, leucine, and isoleucine metabolism: 21, 29
- Cysteine Metabolism: 20, 38
- Pyruvate metabolism: 20, 41
- Alternate Carbon and Nitrogen source, Amines and Polyamines Metabolism: 20, 13
- Citric Acid Cycle: 19, 41
- Transport, solvent extrusion: 19, 11
- Threonine and Lysine Metabolism: 18, 32
- Glycine and Serine Metabolism: 17, 28
- Folate Metabolism: 17, 22
- Carbohydrates and related molecules: 17, 13
- Amino acids and related molecules: 16, 16
- Pentose phosphate pathway: 15, 26
- Murein Biosynthesis: 15, 19
- Alternate Carbon and Nitrogen source, Dipeptide Metabolism: 14, 2
- Butanoate metabolism: 14, 22
- Starch and sucrose metabolism: 13, 13
- ATP-driven transport: 13, 17
- Histidine metabolism: 13, 14
- 4 hydroxyphenylacetate catabolism: 11, 9
- Energy Production and Conversion: 11, 9
- Valine, leucine and isoleucine degradation: 11, 16
- Purine metabolism: 11, 10
- Lysine metabolism: 11, 11
- Xenobiotic tolerance: 11, 6
- Aromatic Compounds Degradation, Toluene Pathway: 10, 1
- Carbohydrate Metabolism: 10, 8
- Alanine and Aspartate Metabolism: 10, 19
- Alternate Carbon and Nitrogen source, D Amino acids Metabolism: 9, 2
- Pyrimidine metabolism: 9, 7
- Iron uptake and metabolism: 9, 9
- Glutamate metabolism: 9, 20
- Fructose and mannose metabolism: 8, 13
- Methylglyoxal Metabolism: 8, 17
- Lipid Metabolism: 8, 7
- Phenylalanine, tyrosine and tryptophan biosynthesis: 8, 8
- Glycine, serine and threonine metabolism: 8, 14
- Aromatic Compound degradation: 8, 7
- Phosphate and sulfur: 8, 3
- Anaplerotic Reactions: 8, 11
- Metabolite Repair: 8, 2
- Central Metabolism: 7, 12
- Lysine biosynthesis: 7, 5
- Lipids: 7, 11
- Fatty Acid Degradation: 7, 10
- Vitamins and Cofactor Biosynthesis: 7, 6
- Nucleotides: 7, 7
- Secondary transporters: 7, 10
- Energy Metabolism: 7, 15
- Fatty acid activation: 7, 7
- Glyoxylate Metabolism: 6, 11
- Heavy Metal Tolerance: 6, 3
- Terpenoid backbone biosynthesis: 6, 4
- Polyprenyl Metabolism: 6, 4
- Nucleotides and nucleic acids: 5, 5
- Propanoate metabolism: 5, 4
- Redox Metabolism: 5, 9
- Alternate Carbon and Nitrogen source, Nucleotide Metabolism: 5, 2
- PEP-dependent transporter: 5, 12
- Membrane bioenergetics: 5, 15
- Glyoxylate and dicarboxylate metabolism: 5, 11
- Folate biosynthesis: 5, 6
- NAD Metabolism: 5, 6
- Glycolysis: 4, 3
- Aromatic Acid Breakdown: 4, 8
- Selenoamino acid metabolism: 4, 6
- TCA cycle: 4, 7
- Sulfur metabolism: 4, 5
- Pyrimidine catabolism: 4, 3
- Fatty acid synthesis: 4, 7
- Xylan Metabolism: 4, 1
- penicillin breakdown: 3, 4
- Riboflavin metabolism: 3, 7
- Phosphonate and phosphinate metabolism: 3, 1
- Purine metabolism (De novo): 3, 4
- Glycerolipid metabolism: 3, 11
- Tryptophan metabolism: 3, 9
- Vitamin B12 and protoheme metabolism: 3, 2
- Nicotinate and nicotinamide metabolism: 3, 2
- Cell Envelope Biosynthesis, Cellulose Metabolism: 3, 5
- Lysine degradation: 3, 4
- Galactose metabolism: 3, 2
- One carbon pool by folate: 3, 5
- Oxidoreduction of electron transfer metabolites: 3, 5
- Alternate Carbon source: 3, 5
- Glutathione metabolism: 3, 4
- Respiratory chain: 3, 11
- Inorganic polyphosphates metabolism: 3, 2
- Channel-type facilitator: 3, 10
- Cell Wall/Membrane/Envelope Metabolism: 3, 3
- Alternate Carbon: 2, 2
- Pantothenate and CoA biosynthesis: 2, 2
- Ubiquinone and other terpenoid-quinone biosynthesis: 2, 2
- Thiamine metabolism: 2, 2
- Coenzymes and prosthetic groups: 2, 2
- Stickland Reaction: 2, 2
- beta-Alanine metabolism: 2, 2
- Alternate Carbon and Nitrogen source, Ectoine Metabolism: 2, 2
- ROS Detoxification: 2, 4
- Glycerolipid Synthesis: 2, 2
- Other Amino Acid Metabolism: 2, 3
- Sulfite metabolism: 2, 4
- Putative Transporters: 2, 2
- Glucan Metabolism: 2, 1
- Tyrosine metabolism: 2, 2
- Transport of unknown mechanism: 2, 1
- Mannitol Metabolism: 2, 1
- Nitrite metabolism: 2, 2
- Biomass and maintenance functions: 2, 2
- Gluconeogenesis: 2, 4
- Phenylalanine metabolism: 2, 1
- Vitamin B6 metabolism: 2, 3
- Aminosugar metabolism: 2, 4
- Alanine, aspartate and glutamate metabolism: 1, 2
- Aromatic Compounds Degradation, B Ketoadipate pathway: 1, 2
- Benzoate degradation: 1, 2
- Urea cycle and metabolism of amino groups: 1, 2
- Cofactor and Prosthetic Group Biosynthesis, Thiamine Metabolism: 1, 0
- PHB byosynthesis: 1, 1
- Aminosugars metabolism: 1, 1
- Amino acid metabolism: Valine, Leucine and Isoleucine biosynthesis: 1, 3
- Alternate Carbon, Butanediol Metabolism: 1, 2
- Vitamins & Cofactor Biosynthesis: 1, 0
- IMP Biosynthesis: 1, 2
- Ubiquinone Biosynthesis: 1, 1
- Cofactor and Prosthetic Group Biosynthesis, Pantothenate and CoA Biosynthesis: 1, 1
- Urea cycle/amino group metabolism: 1, 1
- ARG transport: 1, 1
- Carbon metabolism: 1, 2
- UTP/CTP de novo Synthesis: 1, 1
- Alternate Carbon, Ascorbate and Aldarate Metabolism: 1, 1
- Methionine Salvage: 1, 0
- Methane metabolism: 1, 10
- Photosynthesis: 1, 2
- Cholesterol metabolism: 1, 3
- Calvin cycle/Pentose phosphate pathway: 1, 1
- Hydrogen production: 1, 2
- Phenylacetyl-CoA pathway: 1, 1
- Teichoic acid biosynthesis: 1, 1
- Citrate cycle (TCA cycle): 1, 1
- Fatty acid elongation: 1, 8
- Laminarine Metabolism: 1, 1
- Membrane Metabolism: 1, 4
- Cofactor and Prosthetic Group Biosynthesis, Terpenoid backbone biosynthesis: 1, 1
- Inositol phosphate metabolism: 1, 1
- 1 2 Propanediol Catabolism: 1, 2
- Inositol Metabolism: 1, 1
- Cofactor biosynthesis: Folate biosynthesis: 1, 1
- Other: 1, 0
- NO3 transport: 1, 2
- Porphyrin and chlorophyll metabolism: 1, 1
- Aromatic Compounds Degradation, Phenylacetyl CoA Catabolom: 1, 0
- Pyruvate metabolism/TCA Reactions: 1, 1
- Glyoxylate Biosynthesis: 1, 0
- Aromatic Compounds Degradation, Homogentisate pathway: 1, 0
- Phosphonate and phosphate metabolism: 1, 2
- CoA Biosynthesis: 1, 1
- Amino acid metabolism: Proline and Arginine metabolism: 1, 0
- Translation: 1, 2
- Raffinose Metabolism: 1, 1
- siderophore biosynthesis: 1, 1
- superoxide radicals degradation: 1, 1
- FUM transport: 1, 1
- Sulfur Cysteine and methionine metabolism: 1, 1
- UREA CYCLE: 1, 1

Biomass reaction Biomass reaction: 0.000223 10-Formyltetrahydrofolate + 0.513689 L-Alanine + 0.000223 S-Adenosyl-L-methionine + 0.295792 L-Arginine + 0.241055 L-Asparagine + 0.241055 L-Aspartate + 54.1248 ATP + 0.005205 Calcium + 0.005205 Chloride + 0.000576 Coenzyme A + 0.0001 Co2+ + 0.133508 CTP + 0.000709 Copper + 0.09158 L-Cysteine + 0.026166 DATP + 0.027017 DCTP + 0.027017 DGTP + 0.026166 DTTP + 0.000223 Flavin adenine dinucleotide oxidized + 0.006715 Fe2+ + 0.007808 Iron (Fe3+) + 0.26316 L-Glutamine + 0.26316 L-Glutamate + 0.612638 Glycine + 0.215096 GTP + 48.6015 H2O + 0.094738 L-Histidine + 0.290529 L-Isoleucine + 0.195193 Potassium + 0.450531 L-Leucine + 0.343161 L-Lysine + 0.153686 L-Methionine + 0.008675 Magnesium + 0.000223 5,10-Methylenetetrahydrofolate + 0.000691 Manganese + 0.0001 Menaquinol 8 + 0.001831 Nicotinamide adenine dinucleotide + 0.000447 Nicotinamide adenine dinucleotide phosphate + 0.185265 L-Phenylalanine + 0.221055 L-Proline + 0.000223 Pyridoxal 5'-phosphate + 0.000223 Riboflavin C17H20N4O6 + 0.215792 L-Serine + 0.004338 Sulfate + 0.000223 5,6,7,8-Tetrahydrofolate + 0.000223 Thiamine diphosphate + 0.253687 L-Threonine + 0.056843 L-Tryptophan + 0.137896 L-Tyrosine + 0.1 Undecaprenyl-diphospho-N-acetylmuramoyl-(N-acetylglucosamine)-L-ala-D-glu-meso-2,6-diaminopimeloyl-D-ala-D-ala + 0.144104 UTP + 0.423162 L-Valine + 0.000341 Zinc => 53.95 ADP + 53.95 H+ + 53.9457 Phosphate + 0.773903 Diphosphate